A KEGG organism pathway
Organism: Rhodococcus sp. B7740 (Prokaryotes > Bacteria > Actinomycetota > Rhodococcus)
The steps and any description are KEGG's general ones. This genome's genes are matched to them by orthology.

[Genes]
  NY08_1079: Ku domain protein [K10979]
  NY08_3398: ATP-dependent DNA ligase clustered with Ku protein, LigD [K01971; EC 6.5.1.1]

This pathway is Non-homologous end-joining - Rhodococcus sp. B7740.
KEGG pathway rhb03450
Class: Genetic Information Processing > Replication and repair
